AGORA 1.03 Enterobacter asburiae LF7a: Thiamine metabolism
Organism: Enterobacter asburiae LF7a
10 reactions and 9 genes.

1. 4-amino-5-hydroxymethyl-2-methylpyrimidine synthetase (AHMMPS)
   5-amino-1-(5-phospho-D-ribosyl)imidazole + H2O → 4-Amino-5-hydroxymethyl-2-methylpyrimidine + glycolaldehyde + 0.5 O2 + phosphate  (cytosol)
   Genes: g.27062.CDS.516

2. hydroxymethylpyrimidine kinase (ATP) (HMPK1), EC 2.7.1.49
   4-Amino-5-hydroxymethyl-2-methylpyrimidine + ATP → 4-Amino-2-methyl-5-phosphomethylpyrimidine + ADP + H+  (cytosol)
   Genes: 640513.3.peg.3019

3. phosphomethylpyrimidine kinase (PMPK), EC 2.7.4.7
   4-Amino-2-methyl-5-phosphomethylpyrimidine + ATP → 2-Methyl-4-amino-5-hydroxymethylpyrimidine diphosphate + ADP  (cytosol)
   Genes: 640513.3.peg.3019

4. thiamine-phosphate diphosphorylase (TMPPP), EC 2.5.1.3
   2-Methyl-4-amino-5-hydroxymethylpyrimidine diphosphate + 4-Methyl-5-(2-phosphoethyl)-thiazole + H+ → Diphosphate + Thiamin monophosphate  (cytosol)
   Genes: 640513.3.peg.387

5. thiamine-phosphate kinase (TMPK), EC 2.7.4.16
   ATP + Thiamin monophosphate → ADP + Thiamine diphosphate  (cytosol)
   Genes: g.27062.CDS.1849

6. 4-amino-2-methyl-5-phosphomethylpyrimidine synthetase (AMPMS2)
   5-amino-1-(5-phospho-D-ribosyl)imidazole + H2O + NAD+ → 4-Amino-2-methyl-5-phosphomethylpyrimidine + 2 Formate + 3 H+ + NADH  (cytosol)
   Genes: 640513.3.peg.388

7. thiazole phosphate synthesis (THZPSN)
   ATP + L-cysteine + 1-deoxy-D-xylulose 5-phosphate + L-tyrosine → 4-Hydroxy-benzyl alcohol + 4-Methyl-5-(2-phosphoethyl)-thiazole + L-alanine + AMP + CO2 + H2O + H+ + Diphosphate  (cytosol)
   Genes: 640513.3.peg.384

8. thiamine kinase (TMK), EC 2.7.1.89
   ATP + Thiamin → ADP + H+ + Thiamin monophosphate  (cytosol)
   Genes: g.27062.CDS.1243

9. thiaminase (TMN), EC 3.5.99.2
   H2O + Thiamin → 4-Amino-5-hydroxymethyl-2-methylpyrimidine + 4-Methyl-5-(2-hydroxyethyl)-thiazole + H+  (cytosol)
   Genes: g.27062.CDS.1908

10. hydroxyethylthiazole kinase (HETZK), EC 2.7.1.50
   4-Methyl-5-(2-hydroxyethyl)-thiazole + ATP → 4-Methyl-5-(2-phosphoethyl)-thiazole + ADP + H+  (cytosol)
   Genes: g.27062.CDS.3062

Genes: g.27062.CDS.516, 640513.3.peg.388, g.27062.CDS.3062, 640513.3.peg.3019, 640513.3.peg.384, g.27062.CDS.1243, g.27062.CDS.1908, g.27062.CDS.1849, 640513.3.peg.387